Pathway: Sulfur cycle - Gemella haemolysans
KEGG pathway gha01320
Organism: Gemella haemolysans (Prokaryotes > Bacteria > Bacilli > Gemella)
The steps and any description are KEGG's general ones. This genome's genes are matched to them by orthology.
Only part of this genome's gene assignments is listed here.
Class: Pathway map

Reactions:
  Hydrogen sulfide => L-Cysteine. O-Acetyl-L-serine + Hydrogen sulfide <=> L-Cysteine + Acetate (R00897, EC 2.5.1.47). Catalysed by cysteine synthase: cysK (NCTC10459_00207).

Modules complete in this genome:
  Cysteine biosynthesis, serine => cysteine (M00021)
